One subsystem of SRR9220699.asm1 (Gibbons-Lab/2021_microbiome_course_data), a genome-scale metabolic model of an organism or community that the file does not name: 13 reactions and 9 genes.
The model file names no subsystems; reactions are grouped by the subsystem or pathway that their identifiers have in BiGG, VMH, KEGG or MetaCyc, so a group may be only a fragment of its pathway.

- 3 UMP + H2O <=> Phosphate + Uridine in the cytosol. 3  nucleotidase  3  UMP (EC 3.1.3.6), encoded by k141_29_4 or k141_98_115.
- 3 CMP + H2O <=> Cytidine + Phosphate in the cytosol. 3  nucleotidase  3  cMP (EC 3.1.3.6), encoded by k141_29_4 or k141_98_115.
- Guanosine 3 phosphate + H2O <=> Guanosine + Phosphate in the cytosol. 3  nucleotidase  guanosine 3  phosphate (EC 3.1.3.6), encoded by k141_29_4 or k141_98_115.
- ATP + Deoxycytidine => ADP + DCMP + H+ in the cytosol. Deoxycytidine kinase (EC 2.7.1.145, 2.7.1.213, 2.7.1.74), encoded by k141_112_26 or k141_112_69.
- ATP + Deoxyinosine => ADP + DIMP C10H12N4O7P + H+ in the cytosol. Deoxyinosine kinase, encoded by k141_112_26.
- GTP + NAD+ => GDP + H+ + NADP+ in the cytosol. NAD kinase  GTP (EC 2.7.1.23), encoded by k141_58_14.
- DATP + NAD+ => DADP + H+ + NADP+ in the cytosol. NAD kinase  dATP (EC 2.7.1.23), encoded by k141_58_14.
- DGTP + NAD+ => DGDP + H+ + NADP+ in the cytosol. NAD kinase  dGTP (EC 2.7.1.23), encoded by k141_58_14.
- DCTP + NAD+ => DCDP + H+ + NADP+ in the cytosol. NAD kinase  dCTP (EC 2.7.1.23), encoded by k141_58_14.
- DTTP + NAD+ => DTDP + H+ + NADP+ in the cytosol. NAD kinase  dTTP (EC 2.7.1.23), encoded by k141_58_14.
- ATP + N2-Formyl-N1-(5-phospho-D-ribosyl)glycinamide + L-Glutamine + H2O => ADP + 2-(Formamido)-N1-(5-phospho-D-ribosyl)acetamidine + L-Glutamate + 2 H+ + Phosphate in the cytosol. Phosphoribosylformylglycinamidine synthase (EC 6.3.5.3), encoded by k141_49_48 and k141_49_49 and k141_49_50.
- ATP + 2-(Formamido)-N1-(5-phospho-D-ribosyl)acetamidine => ADP + 5-amino-1-(5-phospho-D-ribosyl)imidazole + H+ + Phosphate in the cytosol. Phosphoribosylaminoimidazole synthetase (EC 6.3.3.1), encoded by k141_49_46.
- 2 H2O + O2 + Urate => Allantoin + CO2 + Hydrogen peroxide in the cytosol. Uricase (EC 1.7.3.3), no gene assigned.

Subsystem: Nucleotides and nucleic acids